Streptomycin biosynthesis in Lentilactobacillus buchneri NRRL B-30929
Subsystem of Lactobacillus buchneri NRRL B-30929 (Tjmoutinho/Lactobacillus), a genome-scale metabolic model of Lentilactobacillus buchneri NRRL B-30929. It holds 4 reactions and 5 genes.
The model file names no subsystems; reactions are grouped by the subsystem or pathway that their identifiers have in BiGG, VMH, KEGG or MetaCyc, so a group may be only a fragment of its pathway.

1. dTDPglucose 4,6-hydro-lyase (rxn01997_c), EC 4.2.1.46
   dTDPglucose => H2O + dTDP-4-oxo-6-deoxy-D-glucose  (cytosol)
   Genes: 511437_._3_._peg_._742

2. 1D-myo-Inositol 3-phosphate phosphohydrolase (rxn00883_c), EC 3.1.3.25
   H2O + Inositol 3-phosphate => Phosphate + L-Inositol  (cytosol)
   Genes: 511437_._3_._peg_._826

3. ATP:streptomycin 6-phosphotransferase (rxn01593_c), EC 2.7.1.72
   ATP + Streptomycin <=> ADP + Streptomycin 6-phosphate  (cytosol)
   Genes: 511437_._3_._peg_._1349 or 511437_._3_._peg_._1827

4. ATP:D-glucose 6-phosphotransferase (rxn00216_c), EC 2.7.1.1, 2.7.1.2
   ATP + D-Glucose <=> ADP + H+ + D-glucose-6-phosphate  (cytosol)
   Genes: 511437_._3_._peg_._1257